A KEGG organism pathway
Organism: Pseudoalteromonas translucida TAC125 (Prokaryotes > Bacteria > other Gammaproteobacteria > Pseudoalteromonas)
Projected from a reference pathway through KEGG orthologs, so not all of it need apply to this organism.

[Genes]
  hdhA (PSHAa2129): 7-alpha-hydroxysteroid dehydrogenase (7-alpha-HSDH) [K00076; EC 1.1.1.159]

Name of this pathway: Secondary bile acid biosynthesis - Pseudoalteromonas translucida TAC125
KEGG pathway pha00121
Class: Metabolism > Lipid metabolism
